# Cardiolipin Biosynthesis CL(13:0/13:0/a-15:0/a-25:0) (SMP0665783)

Organism: Rattus norvegicus
Category: Metabolite Pathway / Metabolic
Propagated by homology from SMP0225281

## Description
Cardiolipin (CL) is an important component of the inner mitochondrial membrane where it constitutes about 20% of the total lipid composition. It is essential for the optimal function of numerous enzymes that are involved in mitochondrial energy metabolism (Wikipedia). Cardiolipin biosynthesis occurs mainly in the mitochondria, but there also exists an alternative synthesis route for CDP-diacylglycerol that takes place in the endoplasmic reticulum. This second route may supplement this pathway. All membrane-localized enzymes are coloured dark green in the image. First, dihydroxyacetone phosphate (or glycerone phosphate) from glycolysis is used by the cytosolic enzyme glycerol-3-phosphate dehydrogenase [NAD(+)] to synthesize sn-glycerol 3-phosphate. Second, the mitochondrial outer membrane enzyme glycerol-3-phosphate acyltransferase esterifies an acyl-group to the sn-1 position of sn-glycerol 3-phosphate to form 1-acyl-sn-glycerol 3-phosphate (lysophosphatidic acid or LPA). Third, the enzyme 1-acyl-sn-glycerol-3-phosphate acyltransferase converts LPA into phosphatidic acid (PA or 1,2-diacyl-sn-glycerol 3-phosphate) by esterifying an acyl-group to the sn-2 position of the glycerol backbone. PA is then transferred to the inner mitochondrial membrane to continue cardiolipin synthesis. Fourth, magnesium-dependent phosphatidate cytidylyltransferase catalyzes the conversion of PA into CDP-diacylglycerol. Fifth, CDP-diacylglycerol--glycerol-3-phosphate 3-phosphatidyltransferase synthesizes phosphatidylglycerophosphate (PGP). Sixth, phosphatidylglycerophosphatase and protein-tyrosine phosphatase dephosphorylates PGP to form phosphatidylglycerol (PG). Last, cardiolipin synthase catalyzes the synthesis of cardiolipin by transferring a phosphatidyl group from a second CDP-diacylglycerol to PG. It requires a divalent metal cation cofactor.

## References
PMID 15057822, PMID 22673903, PMID 15489334, PMID 15632090